Faecalibacterium prausnitzii M21/2 (Venkateshwaran-32/microbiome_butyrate_production_research-): Exchange/demand reaction (part 1 of 2)
Organism: Faecalibacterium prausnitzii M21/2
438 reactions and 120 genes.

reaction | equation | compartment | EC | gene rule | PMID
Demand for ATP, Cytosolic | ATP + H2O → ADP + H+ + phosphate | cytoplasm | - | - | -
mucin-type O-glycan No 100 exchange | mucin-type O-glycan No 100 ⇌ | extracellular | - | exchange_reaction | -
released mucin-type O-glycan No 100 exchange | released mucin-type O-glycan No 100 ⇌ | extracellular | - | exchange_reaction | -
mucin-type O-glycan No 101 exchange | mucin-type O-glycan No 101 ⇌ | extracellular | - | exchange_reaction | -
released mucin-type O-glycan No 101 exchange | released mucin-type O-glycan No 101 ⇌ | extracellular | - | exchange_reaction | -
mucin-type O-glycan No 102 exchange | mucin-type O-glycan No 102 ⇌ | extracellular | - | exchange_reaction | -
released mucin-type O-glycan No 102 exchange | released mucin-type O-glycan No 102 ⇌ | extracellular | - | exchange_reaction | -
mucin-type O-glycan No 104 exchange | mucin-type O-glycan No 104 ⇌ | extracellular | - | exchange_reaction | -
released mucin-type O-glycan No 104 exchange | released mucin-type O-glycan No 104 ⇌ | extracellular | - | exchange_reaction | -
mucin-type O-glycan No 105 exchange | mucin-type O-glycan No 105 ⇌ | extracellular | - | exchange_reaction | -
released mucin-type O-glycan No 105 exchange | released mucin-type O-glycan No 105 ⇌ | extracellular | - | exchange_reaction | -
mucin-type O-glycan No 106 exchange | mucin-type O-glycan No 106 ⇌ | extracellular | - | exchange_reaction | -
released mucin-type O-glycan No 106 exchange | released mucin-type O-glycan No 106 ⇌ | extracellular | - | exchange_reaction | -
mucin-type O-glycan No 107 exchange | mucin-type O-glycan No 107 ⇌ | extracellular | - | exchange_reaction | -
released mucin-type O-glycan No 107 exchange | released mucin-type O-glycan No 107 ⇌ | extracellular | - | exchange_reaction | -
mucin-type O-glycan No 109 exchange | mucin-type O-glycan No 109 ⇌ | extracellular | - | exchange_reaction | -
released mucin-type O-glycan No 109 exchange | released mucin-type O-glycan No 109 ⇌ | extracellular | - | exchange_reaction | -
mucin-type O-glycan No 110 exchange | mucin-type O-glycan No 110 ⇌ | extracellular | - | exchange_reaction | -
released mucin-type O-glycan No 110 exchange | released mucin-type O-glycan No 110 ⇌ | extracellular | - | exchange_reaction | -
mucin-type O-glycan No 111 exchange | mucin-type O-glycan No 111 ⇌ | extracellular | - | exchange_reaction | -
released mucin-type O-glycan No 111 exchange | released mucin-type O-glycan No 111 ⇌ | extracellular | - | exchange_reaction | -
mucin-type O-glycan No 112 exchange | mucin-type O-glycan No 112 ⇌ | extracellular | - | exchange_reaction | -
released mucin-type O-glycan No 112 exchange | released mucin-type O-glycan No 112 ⇌ | extracellular | - | exchange_reaction | -
mucin-type O-glycan No 113 exchange | mucin-type O-glycan No 113 ⇌ | extracellular | - | exchange_reaction | -
released mucin-type O-glycan No 113 exchange | released mucin-type O-glycan No 113 ⇌ | extracellular | - | exchange_reaction | -
mucin-type O-glycan No 114 exchange | mucin-type O-glycan No 114 ⇌ | extracellular | - | exchange_reaction | -
released mucin-type O-glycan No 114 exchange | released mucin-type O-glycan No 114 ⇌ | extracellular | - | exchange_reaction | -
mucin-type O-glycan No 115 exchange | mucin-type O-glycan No 115 ⇌ | extracellular | - | exchange_reaction | -
released mucin-type O-glycan No 115 exchange | released mucin-type O-glycan No 115 ⇌ | extracellular | - | exchange_reaction | -
mucin-type O-glycan No 117 exchange | mucin-type O-glycan No 117 ⇌ | extracellular | - | exchange_reaction | -
released mucin-type O-glycan No 117 exchange | released mucin-type O-glycan No 117 ⇌ | extracellular | - | exchange_reaction | -
mucin-type O-glycan No 12 exchange | mucin-type O-glycan No 12 ⇌ | extracellular | - | exchange_reaction | -
mucin-type O-glycan No 120 exchange | mucin-type O-glycan No 120 ⇌ | extracellular | - | exchange_reaction | -
released mucin-type O-glycan No 120 exchange | released mucin-type O-glycan No 120 ⇌ | extracellular | - | exchange_reaction | -
mucin-type O-glycan No 126 exchange | mucin-type O-glycan No 126 ⇌ | extracellular | - | exchange_reaction | -
released mucin-type O-glycan No 126 exchange | released mucin-type O-glycan No 126 ⇌ | extracellular | - | exchange_reaction | -
released mucin-type O-glycan No 12 exchange | released mucin-type O-glycan No 12 ⇌ | extracellular | - | exchange_reaction | -
mucin-type O-glycan No 13 exchange | mucin-type O-glycan No 13 ⇌ | extracellular | - | exchange_reaction | -
mucin-type O-glycan No 130 exchange | mucin-type O-glycan No 130 ⇌ | extracellular | - | exchange_reaction | -
released mucin-type O-glycan No 130 exchange | released mucin-type O-glycan No 130 ⇌ | extracellular | - | exchange_reaction | -
mucin-type O-glycan No 131 exchange | mucin-type O-glycan No 131 ⇌ | extracellular | - | exchange_reaction | -
released mucin-type O-glycan No 131 exchange | released mucin-type O-glycan No 131 ⇌ | extracellular | - | exchange_reaction | -
mucin-type O-glycan No 137 exchange | mucin-type O-glycan No 137 ⇌ | extracellular | - | exchange_reaction | -
released mucin-type O-glycan No 137 exchange | released mucin-type O-glycan No 137 ⇌ | extracellular | - | exchange_reaction | -
mucin-type O-glycan No 138 exchange | mucin-type O-glycan No 138 ⇌ | extracellular | - | exchange_reaction | -
released mucin-type O-glycan No 138 exchange | released mucin-type O-glycan No 138 ⇌ | extracellular | - | exchange_reaction | -
mucin-type O-glycan No 139 exchange | mucin-type O-glycan No 139 ⇌ | extracellular | - | exchange_reaction | -
released mucin-type O-glycan No 139 exchange | released mucin-type O-glycan No 139 ⇌ | extracellular | - | exchange_reaction | -
released mucin-type O-glycan No 13 exchange | released mucin-type O-glycan No 13 ⇌ | extracellular | - | exchange_reaction | -
mucin-type O-glycan No 14 exchange | mucin-type O-glycan No 14 ⇌ | extracellular | - | exchange_reaction | -
mucin-type O-glycan No 140 exchange | mucin-type O-glycan No 140 ⇌ | extracellular | - | exchange_reaction | -
released mucin-type O-glycan No 140 exchange | released mucin-type O-glycan No 140 ⇌ | extracellular | - | exchange_reaction | -
mucin-type O-glycan No 141 exchange | mucin-type O-glycan No 141 ⇌ | extracellular | - | exchange_reaction | -
released mucin-type O-glycan No 141 exchange | released mucin-type O-glycan No 141 ⇌ | extracellular | - | exchange_reaction | -
mucin-type O-glycan No 142 exchange | mucin-type O-glycan No 142 ⇌ | extracellular | - | exchange_reaction | -
released mucin-type O-glycan No 142 exchange | released mucin-type O-glycan No 142 ⇌ | extracellular | - | exchange_reaction | -
mucin-type O-glycan No 143 exchange | mucin-type O-glycan No 143 ⇌ | extracellular | - | exchange_reaction | -
released mucin-type O-glycan No 143 exchange | released mucin-type O-glycan No 143 ⇌ | extracellular | - | exchange_reaction | -
mucin-type O-glycan No 144 exchange | mucin-type O-glycan No 144 ⇌ | extracellular | - | exchange_reaction | -
released mucin-type O-glycan No 144 exchange | released mucin-type O-glycan No 144 ⇌ | extracellular | - | exchange_reaction | -
mucin-type O-glycan No 145 exchange | mucin-type O-glycan No 145 ⇌ | extracellular | - | exchange_reaction | -
released mucin-type O-glycan No 145 exchange | released mucin-type O-glycan No 145 ⇌ | extracellular | - | exchange_reaction | -
mucin-type O-glycan No 146 exchange | mucin-type O-glycan No 146 ⇌ | extracellular | - | exchange_reaction | -
released mucin-type O-glycan No 146 exchange | released mucin-type O-glycan No 146 ⇌ | extracellular | - | exchange_reaction | -
mucin-type O-glycan No 147 exchange | mucin-type O-glycan No 147 ⇌ | extracellular | - | exchange_reaction | -
released mucin-type O-glycan No 147 exchange | released mucin-type O-glycan No 147 ⇌ | extracellular | - | exchange_reaction | -
mucin-type O-glycan No 148 exchange | mucin-type O-glycan No 148 ⇌ | extracellular | - | exchange_reaction | -
released mucin-type O-glycan No 148 exchange | released mucin-type O-glycan No 148 ⇌ | extracellular | - | exchange_reaction | -
mucin-type O-glycan No 149 exchange | mucin-type O-glycan No 149 ⇌ | extracellular | - | exchange_reaction | -
released mucin-type O-glycan No 149 exchange | released mucin-type O-glycan No 149 ⇌ | extracellular | - | exchange_reaction | -
released mucin-type O-glycan No 14 exchange | released mucin-type O-glycan No 14 ⇌ | extracellular | - | exchange_reaction | -
mucin-type O-glycan No 150 exchange | mucin-type O-glycan No 150 ⇌ | extracellular | - | exchange_reaction | -
released mucin-type O-glycan No 150 exchange | released mucin-type O-glycan No 150 ⇌ | extracellular | - | exchange_reaction | -
mucin-type O-glycan No 151 exchange | mucin-type O-glycan No 151 ⇌ | extracellular | - | exchange_reaction | -
released mucin-type O-glycan No 151 exchange | released mucin-type O-glycan No 151 ⇌ | extracellular | - | exchange_reaction | -
mucin-type O-glycan No 152 exchange | mucin-type O-glycan No 152 ⇌ | extracellular | - | exchange_reaction | -
released mucin-type O-glycan No 152 exchange | released mucin-type O-glycan No 152 ⇌ | extracellular | - | exchange_reaction | -
mucin-type O-glycan No 153 exchange | mucin-type O-glycan No 153 ⇌ | extracellular | - | exchange_reaction | -
released mucin-type O-glycan No 153 exchange | released mucin-type O-glycan No 153 ⇌ | extracellular | - | exchange_reaction | -
mucin-type O-glycan No 154 exchange | mucin-type O-glycan No 154 ⇌ | extracellular | - | exchange_reaction | -
released mucin-type O-glycan No 154 exchange | released mucin-type O-glycan No 154 ⇌ | extracellular | - | exchange_reaction | -
mucin-type O-glycan No 155 exchange | mucin-type O-glycan No 155 ⇌ | extracellular | - | exchange_reaction | -
released mucin-type O-glycan No 155 exchange | released mucin-type O-glycan No 155 ⇌ | extracellular | - | exchange_reaction | -
mucin-type O-glycan No 156 exchange | mucin-type O-glycan No 156 ⇌ | extracellular | - | exchange_reaction | -
released mucin-type O-glycan No 156 exchange | released mucin-type O-glycan No 156 ⇌ | extracellular | - | exchange_reaction | -
mucin-type O-glycan No 157 exchange | mucin-type O-glycan No 157 ⇌ | extracellular | - | exchange_reaction | -
released mucin-type O-glycan No 157 exchange | released mucin-type O-glycan No 157 ⇌ | extracellular | - | exchange_reaction | -
mucin-type O-glycan No 158 exchange | mucin-type O-glycan No 158 ⇌ | extracellular | - | exchange_reaction | -
released mucin-type O-glycan No 158 exchange | released mucin-type O-glycan No 158 ⇌ | extracellular | - | exchange_reaction | -
mucin-type O-glycan No 159 exchange | mucin-type O-glycan No 159 ⇌ | extracellular | - | exchange_reaction | -
released mucin-type O-glycan No 159 exchange | released mucin-type O-glycan No 159 ⇌ | extracellular | - | exchange_reaction | -
mucin-type O-glycan No 16 exchange | mucin-type O-glycan No 16 ⇌ | extracellular | - | exchange_reaction | -
mucin-type O-glycan No 160 exchange | mucin-type O-glycan No 160 ⇌ | extracellular | - | exchange_reaction | -
released mucin-type O-glycan No 160 exchange | released mucin-type O-glycan No 160 ⇌ | extracellular | - | exchange_reaction | -
mucin-type O-glycan No 161 exchange | mucin-type O-glycan No 161 ⇌ | extracellular | - | exchange_reaction | -
released mucin-type O-glycan No 161 exchange | released mucin-type O-glycan No 161 ⇌ | extracellular | - | exchange_reaction | -
mucin-type O-glycan No 163 exchange | mucin-type O-glycan No 163 ⇌ | extracellular | - | exchange_reaction | -
released mucin-type O-glycan No 163 exchange | released mucin-type O-glycan No 163 ⇌ | extracellular | - | exchange_reaction | -
mucin-type O-glycan No 164 exchange | mucin-type O-glycan No 164 ⇌ | extracellular | - | exchange_reaction | -
released mucin-type O-glycan No 164 exchange | released mucin-type O-glycan No 164 ⇌ | extracellular | - | exchange_reaction | -
mucin-type O-glycan No 165 exchange | mucin-type O-glycan No 165 ⇌ | extracellular | - | exchange_reaction | -
released mucin-type O-glycan No 165 exchange | released mucin-type O-glycan No 165 ⇌ | extracellular | - | exchange_reaction | -
mucin-type O-glycan No 166 exchange | mucin-type O-glycan No 166 ⇌ | extracellular | - | exchange_reaction | -
released mucin-type O-glycan No 166 exchange | released mucin-type O-glycan No 166 ⇌ | extracellular | - | exchange_reaction | -
mucin-type O-glycan No 167 exchange | mucin-type O-glycan No 167 ⇌ | extracellular | - | exchange_reaction | -
released mucin-type O-glycan No 167 exchange | released mucin-type O-glycan No 167 ⇌ | extracellular | - | exchange_reaction | -
mucin-type O-glycan No 168 exchange | mucin-type O-glycan No 168 ⇌ | extracellular | - | exchange_reaction | -
released mucin-type O-glycan No 168 exchange | released mucin-type O-glycan No 168 ⇌ | extracellular | - | exchange_reaction | -
mucin-type O-glycan No 169 exchange | mucin-type O-glycan No 169 ⇌ | extracellular | - | exchange_reaction | -
released mucin-type O-glycan No 169 exchange | released mucin-type O-glycan No 169 ⇌ | extracellular | - | exchange_reaction | -
released mucin-type O-glycan No 16 exchange | released mucin-type O-glycan No 16 ⇌ | extracellular | - | exchange_reaction | -
mucin-type O-glycan No 170 exchange | mucin-type O-glycan No 170 ⇌ | extracellular | - | exchange_reaction | -
released mucin-type O-glycan No 170 exchange | released mucin-type O-glycan No 170 ⇌ | extracellular | - | exchange_reaction | -
mucin-type O-glycan No 171 exchange | mucin-type O-glycan No 171 ⇌ | extracellular | - | exchange_reaction | -
released mucin-type O-glycan No 171 exchange | released mucin-type O-glycan No 171 ⇌ | extracellular | - | exchange_reaction | -
mucin-type O-glycan No 172 exchange | mucin-type O-glycan No 172 ⇌ | extracellular | - | exchange_reaction | -
released mucin-type O-glycan No 172 exchange | released mucin-type O-glycan No 172 ⇌ | extracellular | - | exchange_reaction | -
mucin-type O-glycan No 173 exchange | mucin-type O-glycan No 173 ⇌ | extracellular | - | exchange_reaction | -
released mucin-type O-glycan No 173 exchange | released mucin-type O-glycan No 173 ⇌ | extracellular | - | exchange_reaction | -
mucin-type O-glycan No 174 exchange | mucin-type O-glycan No 174 ⇌ | extracellular | - | exchange_reaction | -
released mucin-type O-glycan No 174 exchange | released mucin-type O-glycan No 174 ⇌ | extracellular | - | exchange_reaction | -
mucin-type O-glycan No 175 exchange | mucin-type O-glycan No 175 ⇌ | extracellular | - | exchange_reaction | -
released mucin-type O-glycan No 175 exchange | released mucin-type O-glycan No 175 ⇌ | extracellular | - | exchange_reaction | -
mucin-type O-glycan No 176 exchange | mucin-type O-glycan No 176 ⇌ | extracellular | - | exchange_reaction | -
released mucin-type O-glycan No 176 exchange | released mucin-type O-glycan No 176 ⇌ | extracellular | - | exchange_reaction | -
mucin-type O-glycan No 177 exchange | mucin-type O-glycan No 177 ⇌ | extracellular | - | exchange_reaction | -
released mucin-type O-glycan No 177 exchange | released mucin-type O-glycan No 177 ⇌ | extracellular | - | exchange_reaction | -
mucin-type O-glycan No 178 exchange | mucin-type O-glycan No 178 ⇌ | extracellular | - | exchange_reaction | -
released mucin-type O-glycan No 178 exchange | released mucin-type O-glycan No 178 ⇌ | extracellular | - | exchange_reaction | -
mucin-type O-glycan No 179 exchange | mucin-type O-glycan No 179 ⇌ | extracellular | - | exchange_reaction | -
released mucin-type O-glycan No 179 exchange | released mucin-type O-glycan No 179 ⇌ | extracellular | - | exchange_reaction | -
mucin-type O-glycan No 18 exchange | mucin-type O-glycan No 18 ⇌ | extracellular | - | exchange_reaction | -
mucin-type O-glycan No 180 exchange | mucin-type O-glycan No 180 ⇌ | extracellular | - | exchange_reaction | -
released mucin-type O-glycan No 180 exchange | released mucin-type O-glycan No 180 ⇌ | extracellular | - | exchange_reaction | -
mucin-type O-glycan No 181 exchange | mucin-type O-glycan No 181 ⇌ | extracellular | - | exchange_reaction | -
released mucin-type O-glycan No 181 exchange | released mucin-type O-glycan No 181 ⇌ | extracellular | - | exchange_reaction | -
mucin-type O-glycan No 182 exchange | mucin-type O-glycan No 182 ⇌ | extracellular | - | exchange_reaction | -
released mucin-type O-glycan No 182 exchange | released mucin-type O-glycan No 182 ⇌ | extracellular | - | exchange_reaction | -
released mucin-type O-glycan No 18 exchange | released mucin-type O-glycan No 18 ⇌ | extracellular | - | exchange_reaction | -
mucin-type O-glycan No 195 exchange | mucin-type O-glycan No 195 ⇌ | extracellular | - | exchange_reaction | -
released mucin-type O-glycan No 195 exchange | released mucin-type O-glycan No 195 ⇌ | extracellular | - | exchange_reaction | -
mucin-type O-glycan No 196 exchange | mucin-type O-glycan No 196 ⇌ | extracellular | - | exchange_reaction | -
released mucin-type O-glycan No 196 exchange | released mucin-type O-glycan No 196 ⇌ | extracellular | - | exchange_reaction | -
mucin-type O-glycan No 2 exchange | mucin-type O-glycan No 2 ⇌ | extracellular | - | exchange_reaction | -
mucin-type O-glycan No 21 exchange | mucin-type O-glycan No 21 ⇌ | extracellular | - | exchange_reaction | -
released mucin-type O-glycan No 21 exchange | released mucin-type O-glycan No 21 ⇌ | extracellular | - | exchange_reaction | -
mucin-type O-glycan No 22 exchange | mucin-type O-glycan No 22 ⇌ | extracellular | - | exchange_reaction | -
released mucin-type O-glycan No 22 exchange | released mucin-type O-glycan No 22 ⇌ | extracellular | - | exchange_reaction | -
mucin-type O-glycan No 23 exchange | mucin-type O-glycan No 23 ⇌ | extracellular | - | exchange_reaction | -
released mucin-type O-glycan No 23 exchange | released mucin-type O-glycan No 23 ⇌ | extracellular | - | exchange_reaction | -
mucin-type O-glycan No 25 exchange | mucin-type O-glycan No 25 ⇌ | extracellular | - | exchange_reaction | -
released mucin-type O-glycan No 25 exchange | released mucin-type O-glycan No 25 ⇌ | extracellular | - | exchange_reaction | -
mucin-type O-glycan No 26 exchange | mucin-type O-glycan No 26 ⇌ | extracellular | - | exchange_reaction | -
released mucin-type O-glycan No 26 exchange | released mucin-type O-glycan No 26 ⇌ | extracellular | - | exchange_reaction | -
mucin-type O-glycan No 27 exchange | mucin-type O-glycan No 27 ⇌ | extracellular | - | exchange_reaction | -
released mucin-type O-glycan No 27 exchange | released mucin-type O-glycan No 27 ⇌ | extracellular | - | exchange_reaction | -
mucin-type O-glycan No 28 exchange | mucin-type O-glycan No 28 ⇌ | extracellular | - | exchange_reaction | -
released mucin-type O-glycan No 28 exchange | released mucin-type O-glycan No 28 ⇌ | extracellular | - | exchange_reaction | -
mucin-type O-glycan No 29 exchange | mucin-type O-glycan No 29 ⇌ | extracellular | - | exchange_reaction | -
released mucin-type O-glycan No 29 exchange | released mucin-type O-glycan No 29 ⇌ | extracellular | - | exchange_reaction | -
released mucin-type O-glycan No 2 exchange | released mucin-type O-glycan No 2 ⇌ | extracellular | - | exchange_reaction | -
mucin-type O-glycan No 3 exchange | mucin-type O-glycan No 3 ⇌ | extracellular | - | exchange_reaction | -
mucin-type O-glycan No 30 exchange | mucin-type O-glycan No 30 ⇌ | extracellular | - | exchange_reaction | -